1_BLASTP (AuReMe/MeneVal): tRNA-uridine 2-thiolation (bacteria)
Organism: an organism or community that the file does not name
3 reactions and 5 genes.
The model file names no subsystems; reactions are grouped by the subsystem or pathway that their identifiers have in BiGG, VMH, KEGG or MetaCyc, so a group may be only a fragment of its pathway.

- a [TusA sulfur-carrier protein]-S-sulfanyl-L-cysteine + a [TusD]-L-cysteine → a [TusD sulfur-carrier protein]-S-sulfanyl-L-cysteine + a [TusA]-L-cysteine in the cytosol. aldose 1-epimerase, encoded by c4119.
- H2O + FAD + 2 H+ + a 5-carboxymethylaminomethyl-2-thiouridine34 in tRNA → glyoxylate + a 5-(aminomethyl)-2-thiouridine34 in tRNA + FADH2 in the cytosol. RXN0-7081, encoded by c2870.
- S-adenosyl-L-methionine + a 5-(aminomethyl)-2-thiouridine34 in tRNA → a 5-[(methylamino)methyl]-2-thiouridine34 in tRNA + S-adenosyl-L-homocysteine + H+ in the cytosol. tRNA (5-methylaminomethyl-2-thiouridylate)-methyltransferase, encoded by (c2870) or (c4049) or (c1512) or (c0534).

Genes: c4119, c2870, c4049, c1512, c0534